Pseudomonas_aeruginosa_F5677_SEED_model (liaochen1988/Source_code_for_Pseudomonas_Metabolomics_Paper): Benzoate degradation
Organism: Pseudomonas aeruginosa
10 reactions and 14 genes.
The model file names no subsystems; reactions are grouped by the subsystem or pathway that their identifiers have in BiGG, VMH, KEGG or MetaCyc, so a group may be only a fragment of its pathway.

reaction | equation | compartment | EC | gene rule | PMID
rxn01452_c0: (S)-3-Hydroxybutanoyl-CoA:NADP+ oxidoreductase | NADP + (S)-3-Hydroxybutyryl-CoA <=> NADPH + H+ + Acetoacetyl-CoA | cytosol_0 | 1.1.1.157 | fig|287.6612.peg.3794 or fig|287.6612.peg.3794 | -
rxn03897_c0: benzoate 1,2-dioxygenase | NADH + O2 + H+ + Benzoate => NAD + cis-1,2-dihydroxybenzoate | cytosol_0 | 1.14.12.10 | fig|287.6612.peg.2750 or (fig|287.6612.peg.2749 or fig|287.6612.peg.2755) | -
rxn00584_c0: 1R 6S 1 6 dihydroxycyclohexa 2 4 diene 1 carboxylate NAD oxidoreductase decarboxylating | NAD + cis-1,2-dihydroxybenzoate => NADH + CO2 + Catechol | cytosol_0 | 1.3.1.25 | fig|287.6612.peg.2752 | -
rxn00588_c0: Catechol:oxygen 1,2-oxidoreductase(decyclizing) | O2 + Catechol => 2 H+ + cis,cis-Muconate | cytosol_0 | 1.13.11.1 | fig|287.6612.peg.2761 or fig|287.6612.peg.2761 | -
rxn01192_c0: Protocatechuate:oxygen 3,4-oxidoreductase (decyclizing) | O2 + Protocatechuate => 2 H+ + 3-Carboxy-cis,cis-muconate | cytosol_0 | 1.13.11.3 | fig|287.6612.peg.172 or fig|287.6612.peg.171 | -
rxn02369_c0: 2-Carboxy-2,5-dihydro-5-oxofuran-2-acetate lyase (decyclizing) | 4-Carboxymuconolactone <=> H+ + 3-Carboxy-cis,cis-muconate | cytosol_0 | 5.5.1.2 | fig|287.6612.peg.248 | -
rxn03871_c0: rxn03871 | H2O + 2-Oxocyclohexane-1-carbonyl-CoA <=> 2 H+ + Pimeloyl-CoA | cytosol_0 | 3.1.2.- | fig|287.6612.peg.1476 | -
rxn02483_c0: 4-Carboxymuconolactone carboxy-lyase | H+ + 4-Carboxymuconolactone => CO2 + 3-oxoadipate-enol-lactone | cytosol_0 | 4.1.1.44 | fig|287.6612.peg.250 or fig|287.6612.peg.5023 | -
rxn02144_c0: 4-Carboxymethylbut-3-en-4-olide enol-lactonohydrolase | H2O + 3-oxoadipate-enol-lactone => H+ + 3-Oxoadipate | cytosol_0 | 3.1.1.24 | fig|287.6612.peg.249 or fig|287.6612.peg.515 | -
rxn03898_c0: rxn03898 | NADPH + O2 + H+ + Benzoate => NADP + cis-1,2-dihydroxybenzoate | cytosol_0 | 1.14.12.10 | fig|287.6612.peg.2750 or (fig|287.6612.peg.2749 or fig|287.6612.peg.2755) | -